A KEGG organism pathway
Organism: Actinomyces sp. oral taxon 897 (Prokaryotes > Bacteria > Actinomycetota > Actinomyces)
Genes are placed on KEGG's reference pathway by orthology. The organism may not use every step.

## Reactions
* Succinate semialdehyde => Succinate. Succinate semialdehyde + NAD+ + H2O <=> Succinate + NADH + H+ (R00713, EC 1.2.1.16). Catalysed by succinate-semialdehyde dehydrogenase / glutarate-semialdehyde dehydrogenase: gabD2 (C3V41_02020).
* Succinate semialdehyde => Succinate. Succinate semialdehyde + NADP+ + H2O <=> Succinate + NADPH + H+ (R00714, EC 1.2.1.16, 1.2.1.79). Catalysed by succinate-semialdehyde dehydrogenase / glutarate-semialdehyde dehydrogenase: gabD2.
* Succinate <=> Fumarate. Quinone + Succinate <=> Hydroquinone + Fumarate (R02164, EC 1.3.5.1). Catalysed by succinate dehydrogenase flavoprotein subunit: C3V41_06485; succinate dehydrogenase iron-sulfur subunit: C3V41_06480; succinate dehydrogenase cytochrome b subunit: C3V41_06490.
* Pyruvate => Acetyl-CoA. Acetyl-CoA + Formate <=> CoA + Pyruvate (R00212, EC 2.3.1.54). Catalysed by formate C-acetyltransferase: C3V41_03980.
* Pyruvate => (S)-2-Acetolactate. (S)-2-Acetolactate + CO2 <=> 2 Pyruvate (R00226, EC 2.2.1.6). Catalysed by acetolactate synthase I/II/III large subunit: C3V41_05080; acetolactate synthase I/III small subunit: C3V41_05075.

The pathway described above: Butanoate metabolism - Actinomyces sp. oral taxon 897
KEGG pathway acto00650
Class: Metabolism > Carbohydrate metabolism
